Nitrogen metabolism - Bacillus thuringiensis MC28
KEGG pathway btm00910
Organism: Bacillus thuringiensis MC28 (Prokaryotes > Bacteria > Bacilli > Bacillus)
Derived from the reference map by orthology, which does not show that the pathway is active here.
Class: Metabolism > Energy metabolism

[Assimilatory nitrate reduction, nitrate => ammonia (module M00531, partly present)]
1) Nitrate <=> Nitrite. Nitrite + Acceptor + H2O <=> Nitrate + Reduced acceptor (R00798, EC 1.7.99.-). Catalysed by nitrate reductase / nitrite oxidoreductase, alpha subunit: MC28_1340; nitrate reductase / nitrite oxidoreductase, beta subunit: narH (MC28_1341); nitrate reductase gamma subunit: MC28_1343.
2) Nitrite => Ammonia. Ammonia + 2 H2O + 6 Oxidized ferredoxin <=> Nitrite + 6 Reduced ferredoxin + 6 H+ (R00790, EC 1.7.7.1). Catalysed by ferredoxin-nitrite reductase: MC28_0661. Alternatively: Ammonia + 3 NAD+ + 2 H2O <=> Nitrite + 3 NADH + 3 H+ (R00787, EC 1.7.1.4). Catalysed by nitrite reductase [NAD(P)H] small subunit: MC28_1355; nitrite reductase [NAD(P)H] large subunit: MC28_1356. Alternatively: Ammonia + 3 NADP+ + 2 H2O <=> Nitrite + 3 NADPH + 3 H+ (R00789, EC 1.7.1.4). Catalysed by nitrite reductase [NAD(P)H] small subunit: MC28_1355; nitrite reductase [NAD(P)H] large subunit: MC28_1356.

[Further reactions]
  Nitrate => Nitrite. Nitrate + Hydroquinone <=> Nitrite + Quinone + H2O (R09497, EC 1.7.5.1). Catalysed by nitrate reductase / nitrite oxidoreductase, alpha subunit: MC28_1340; nitrate reductase / nitrite oxidoreductase, beta subunit: narH; nitrate reductase gamma subunit: MC28_1343.
  Carbamoyl phosphate => Carbamate. ATP + Carbamate <=> ADP + Carbamoyl phosphate (R01395, EC 2.7.2.2). Catalysed by carbamate kinase: MC28_5090.
  Ammonia => L-Glutamine. ATP + L-Glutamate + Ammonia <=> ADP + Orthophosphate + L-Glutamine (R00253, EC 6.3.1.2). Catalysed by glutamine synthetase: glnA (MC28_2864).
  L-Glutamate <=> Ammonia. L-Glutamate + NAD+ + H2O <=> 2-Oxoglutarate + Ammonia + NADH + H+ (R00243, EC 1.4.1.2). Catalysed by glutamate dehydrogenase: gudB (MC28_0725), MC28_0586.
  L-Glutamate <=> Ammonia. L-Glutamate + NADP+ + H2O <=> 2-Oxoglutarate + Ammonia + NADPH + H+ (R00248, EC 1.4.1.13). Catalysed by glutamate synthase (NADPH) large chain: MC28_5254.
  L-Glutamine => L-Glutamate. 2 L-Glutamate + NADP+ <=> L-Glutamine + 2-Oxoglutarate + NADPH + H+ (R00114, EC 1.4.1.13). Catalysed by glutamate synthase (NADPH) large chain: MC28_5254.
  CO2 => HCO3-. HCO3- + H+ <=> CO2 + H2O (R10092, EC 4.2.1.1). Catalysed by carbonic anhydrase: MC28_4081, MC28_4351.
  HCO3- + Cyanate => Carbamate. Cyanate + H+ + HCO3- <=> CO2 + Carbamate (R03546, EC 4.2.1.104). Catalysed by cyanate lyase: MC28_4352.
  2-Nitropropane => Nitrite. Ethylnitronate + Oxygen + Reduced FMN <=> Acetaldehyde + Nitrite + FMN + H2O (R00025, EC 1.13.12.16). Catalysed by nitronate monooxygenase: MC28_0604, MC28_F093.
  Formamide => Ammonia + Formate. Formamide + H2O <=> Formate + Ammonia (R00524, EC 3.5.1.49). Catalysed by formamidase: amiF (MC28_3224).

[Other genes on the map]
  MC28_1350: Nitrite extrusion protein [K02575]
